Generated from BioCyc Pathway/Genome Database (eriwitt/SBMLComp): peptidoglycan biosynthesis II (staphylococci)
Organism: an organism or community that the file does not name
3 reactions and 5 genes.
The model file names no subsystems; reactions are grouped by the subsystem or pathway that their identifiers have in BiGG, VMH, KEGG or MetaCyc, so a group may be only a fragment of its pathway.

1. MraY transferase, EC 2.7.8.13
   UDP-N-acetyl-alpha-D-muramoyl-L-alanyl-gamma-D-glutamyl-L-lysyl-D-alanyl-D-alanine + di-trans,octa-cis-undecaprenyl phosphate ⇌ undecaprenyl-diphospho-N-acetylmuramoyl-L-alanyl-gamma-D-glutamyl-L-lysyl- D-alanyl-D-alanine + UMP  (CCO-CYTOSOL)
   Genes: Sfum_2755

2. MurG transferase, EC 2.4.1.227
   undecaprenyl-diphospho-N-acetylmuramoyl-L-alanyl-gamma-D-glutamyl-L-lysyl- D-alanyl-D-alanine + UDP-N-acetyl-alpha-D-glucosamine ⇌ H+ + ditrans,octacis-undecaprenyldiphospho-N-acetyl-(N-acetyl-beta-D-glucosaminyl)muramoyl-L-alanyl-gamma-D-glutamyl-L-lysyl-D-alanyl-D-alanine + UDP  (CCO-CYTOSOL)
   Genes: Sfum_2756

3. RXN-11291, EC 2.4.1.129
   2 ditrans,octacis-undecaprenyldiphospho-N-acetyl-(N-acetylglucosaminyl)muramoyl-L-alanyl-gamma-D-isoglutaminyl-L-lysyl-(glycyl)5-D-alanyl-D-alanine ⇌ H+ + di-trans,octa-cis-undecaprenyl diphosphate + a peptidoglycan dimer (S. aureus)  (CCO-CYTOSOL)
   Genes: (Sfum_0290) or (Sfum_2589) or (Sfum_2676)

Genes: Sfum_2756, Sfum_2755, Sfum_0290, Sfum_2589, Sfum_2676